iML1515_trimmed (MathCancer/PhysiCell): Methylglyoxal Metabolism
Organism: Escherichia coli str. K-12 substr. MG1655
9 reactions and 10 genes.
The model file names no subsystems; reactions are grouped by the subsystem or pathway that their identifiers have in BiGG, VMH, KEGG or MetaCyc, so a group may be only a fragment of its pathway.

1. Methylglyoxal synthase, EC 4.2.3.3
   Dihydroxyacetone phosphate => Methylglyoxal + Phosphate  (cytosol)
   Genes: mgsA
   Rhea 17939, 17938; KEGG R01016; MetaNetX MNXR101551

2. Lactoylglutathione lyase, EC 4.4.1.5
   Reduced glutathione + Methylglyoxal => (R)-S-Lactoylglutathione  (cytosol)
   Genes: gloA
   Rhea 19071, 19072; KEGG R02530; MetaNetX MNXR100355

3. Hydroxyacylglutathione hydrolase, EC 3.1.2.6
   H2O + (R)-S-Lactoylglutathione => Reduced glutathione + H+ + D-Lactate  (cytosol)
   Genes: gloB
   Rhea 25246, 25247; KEGG R01736; MetaNetX MNXR100353

4. Glyoxalase III, EC 4.2.1.130
   H2O + Methylglyoxal => H+ + D-Lactate  (cytosol)
   Genes: hchA
   Rhea 27757, 27755; KEGG R09796; MetaNetX MNXR100354

5. Aldose reductase (methylglyoxal), EC 1.1.1.-
   H+ + Methylglyoxal + NADPH => Acetol cytosol + NADP+  (cytosol)
   Genes: dkgA or dkgB or yeaE or gpr
   Rhea 27986, 27988; KEGG R02528; MetaNetX MNXR95788

6. L-Lactaldehyde:NADP+ 1-oxidoreductase, EC 1.1.1.283, 1.2.1.49
   H+ + Methylglyoxal + NADPH => L-Lactaldehyde + NADP+  (cytosol)
   Rhea 21750, 21749; KEGG R02260; MetaNetX MNXR101010

7. D-Lactaldehyde:NAD+ 1-oxidoreductase, EC 1.1.1.79, 1.1.1.78
   H+ + Methylglyoxal + NADH => D-Lactaldehyde + NAD+  (cytosol)
   Genes: gldA
   Rhea 24531, 24529; KEGG R02527; MetaNetX MNXR101008

8. Aldose reductase (methylglyoxal) (nadh)
   H+ + Methylglyoxal + NADH => Acetol cytosol + NAD+  (cytosol)
   Genes: ydjG

9. Aminoacetone:oxygen oxidoreductase(deaminating)(flavin-containing), EC 1.4.3.4, 1.4.3.21, 1.4.3.6
   Aminoacetone + H2O + O2 => Hydrogen peroxide + Methylglyoxal + Ammonium  (cytosol)
   Rhea 28187, 28189; KEGG R02529; MetaNetX MNXR95149